One subsystem of Model Exported from COBRA Toolbox (emilpaulitz/PCM), a genome-scale metabolic model of an organism or community that the file does not name: 8 reactions and 70 genes (part 30 of 68).

(continued) (ATTanz_1_CG10040 and ATTanz_1_CG10590 and ATTanz_1_CG11150 and ATTanz_1_CG11160 and ATTanz_1_1G15490 and ATTanz_1_1G42390 and ATTanz_1_1G59910 and ATTanz_1_1G70640 and ATTanz_1_2G14190 and ATTanz_1_2G29960 and ATTanz_1_3G30260 and ATTanz_1_4G14150 and ATTanz_1_5G66040 and AtCg00070 and AtCg00080 and AtCg00220 and AtCg00270 and AtCg00300 and AtCg00550 and AtCg00560 and AtCg00570 and AtCg00580 and AtCg00690 and AtCg00700) or (ATTanz_1_CG10360 and ATTanz_1_CG10500 and ATTanz_1_CG11030 and ATTanz_1_CG11040 and ATTanz_1_1G15490 and ATTanz_1_1G42390 and ATTanz_1_1G59910 and ATTanz_1_1G70640 and ATTanz_1_2G14190 and ATTanz_1_2G29960 and ATTanz_1_3G30260 and ATTanz_1_4G14150 and ATTanz_1_5G66040 and AtCg00070 and AtCg00080 and AtCg00220 and AtCg00270 and AtCg00300 and AtCg00550 and AtCg00560 and AtCg00570 and AtCg00580 and AtCg00690 and AtCg00700) or (ATTanz_1_CG10300 and ATTanz_1_CG10540 and ATTanz_1_CG10940 and ATTanz_1_CG11150 and ATTanz_1_1G15490 and ATTanz_1_1G42390 and ATTanz_1_1G59910 and ATTanz_1_1G70640 and ATTanz_1_2G14190 and ATTanz_1_2G29960 and ATTanz_1_3G30260 and ATTanz_1_4G14150 and ATTanz_1_5G66040 and AtCg00070 and AtCg00080 and AtCg00220 and AtCg00270 and AtCg00300 and AtCg00550 and AtCg00560 and AtCg00570 and AtCg00580 and AtCg00690 and AtCg00700) or (ATTanz_1_CG10300 and ATTanz_1_CG10540 and ATTanz_1_CG10930 and ATTanz_1_CG11160 and ATTanz_1_1G15490 and ATTanz_1_1G42390 and ATTanz_1_1G59910 and ATTanz_1_1G70640 and ATTanz_1_2G14190 and ATTanz_1_2G29960 and ATTanz_1_3G30260 and ATTanz_1_4G14150 and ATTanz_1_5G66040 and AtCg00070 and AtCg00080 and AtCg00220 and AtCg00270 and AtCg00300 and AtCg00550 and AtCg00560 and AtCg00570 and AtCg00580 and AtCg00690 and AtCg00700) or (ATTanz_1_CG10300 and ATTanz_1_CG10540 and ATTanz_1_CG10730 and ATTanz_1_CG11360 and ATTanz_1_1G15490 and ATTanz_1_1G42390 and ATTanz_1_1G59910 and ATTanz_1_1G70640 and ATTanz_1_2G14190 and ATTanz_1_2G29960 and ATTanz_1_3G30260 and ATTanz_1_4G14150 and ATTanz_1_5G66040 and AtCg00070 and AtCg00080 and AtCg00220 and AtCg00270 and AtCg00300 and AtCg00550 and AtCg00560 and AtCg00570 and AtCg00580 and AtCg00690 and AtCg00700) or (ATTanz_1_CG10190 and ATTanz_1_CG10430 and ATTanz_1_CG11150 and ATTanz_1_CG11160 and ATTanz_1_1G15490 and ATTanz_1_1G42390 and ATTanz_1_1G59910 and ATTanz_1_1G70640 and ATTanz_1_2G14190 and ATTanz_1_2G29960 and ATTanz_1_3G30260 and ATTanz_1_4G14150 and ATTanz_1_5G66040 and AtCg00070 and AtCg00080 and AtCg00220 and AtCg00270 and AtCg00300 and AtCg00550 and AtCg00560 and AtCg00570 and AtCg00580 and AtCg00690 and AtCg00700) or (ATTanz_1_CG10110 and ATTanz_1_CG10430 and ATTanz_1_CG11040 and ATTanz_1_CG11350 and ATTanz_1_1G15490 and ATTanz_1_1G42390 and ATTanz_1_1G59910 and ATTanz_1_1G70640 and ATTanz_1_2G14190 and ATTanz_1_2G29960 and ATTanz_1_3G30260 and ATTanz_1_4G14150 and ATTanz_1_5G66040 and AtCg00070 and AtCg00080 and AtCg00220 and AtCg00270 and AtCg00300 and AtCg00550 and AtCg00560 and AtCg00570 and AtCg00580 and AtCg00690 and AtCg00700) or (ATTanz_1_CG10110 and ATTanz_1_CG10430 and ATTanz_1_CG11030 and ATTanz_1_CG11360 and ATTanz_1_1G15490 and ATTanz_1_1G42390 and ATTanz_1_1G59910 and ATTanz_1_1G70640 and ATTanz_1_2G14190 and ATTanz_1_2G29960 and ATTanz_1_3G30260 and ATTanz_1_4G14150 and ATTanz_1_5G66040 and AtCg00070 and AtCg00080 and AtCg00220 and AtCg00270 and AtCg00300 and AtCg00550 and AtCg00560 and AtCg00570 and AtCg00580 and AtCg00690 and AtCg00700) or (ATTanz_1_CG10110 and ATTanz_1_CG10430 and ATTanz_1_CG10940 and ATTanz_1_CG11450 and ATTanz_1_1G15490 and ATTanz_1_1G42390 and ATTanz_1_1G59910 and ATTanz_1_1G70640 and ATTanz_1_2G14190 and ATTanz_1_2G29960 and ATTanz_1_3G30260 and ATTanz_1_4G14150 and ATTanz_1_5G66040 and AtCg00070 and AtCg00080 and AtCg00220 and AtCg00270 and AtCg00300 and AtCg00550 and AtCg00560 and AtCg00570 and AtCg00580 and AtCg00690 and AtCg00700) or (ATTanz_1_CG10110 and ATTanz_1_CG10430 and ATTanz_1_CG10930 and ATTanz_1_CG11460 and ATTanz_1_1G15490 and ATTanz_1_1G42390 and ATTanz_1_1G59910 and ATTanz_1_1G70640 and ATTanz_1_2G14190 and ATTanz_1_2G29960 and ATTanz_1_3G30260 and ATTanz_1_4G14150 and ATTanz_1_5G66040 and AtCg00070 and AtCg00080 and AtCg00220 and AtCg00270 and AtCg00300 and AtCg00550 and AtCg00560 and AtCg00570 and AtCg00580 and AtCg00690 and AtCg00700) or (ATTanz_1_CG10040 and ATTanz_1_CG10590 and ATTanz_1_CG10730 and ATTanz_1_CG11570 and ATTanz_1_1G15490 and ATTanz_1_1G42390 and ATTanz_1_1G59910 and ATTanz_1_1G70640 and ATTanz_1_2G14190 and ATTanz_1_2G29960 and ATTanz_1_3G30260 and ATTanz_1_4G14150 and ATTanz_1_5G66040 and AtCg00070 and AtCg00080 and AtCg00220 and AtCg00270 and AtCg00300 and AtCg00550 and AtCg00560 and AtCg00570 and AtCg00580 and AtCg00690 and AtCg00700) or (ATTanz_1_CG10040 and ATTanz_1_CG10500 and ATTanz_1_CG11040 and ATTanz_1_CG11350 and ATTanz_1_1G15490 and ATTanz_1_1G42390 and ATTanz_1_1G59910 and ATTanz_1_1G70640 and ATTanz_1_2G14190 and ATTanz_1_2G29960 and ATTanz_1_3G30260 and ATTanz_1_4G14150 and ATTanz_1_5G66040 and AtCg00070 and AtCg00080 and AtCg00220 and AtCg00270 and AtCg00300 and AtCg00550 and AtCg00560 and AtCg00570 and AtCg00580 and AtCg00690 and AtCg00700) or (ATTanz_1_CG10040 and ATTanz_1_CG10500 and ATTanz_1_CG11030 and ATTanz_1_CG11360 and ATTanz_1_1G15490 and ATTanz_1_1G42390 and ATTanz_1_1G59910 and ATTanz_1_1G70640 and ATTanz_1_2G14190 and ATTanz_1_2G29960 and ATTanz_1_3G30260 and ATTanz_1_4G14150 and ATTanz_1_5G66040 and AtCg00070 and AtCg00080 and AtCg00220 and AtCg00270 and AtCg00300 and AtCg00550 and AtCg00560 and AtCg00570 and AtCg00580 and AtCg00690 and AtCg00700) or (ATTanz_1_CG10040 and ATTanz_1_CG10500 and ATTanz_1_CG10940 and ATTanz_1_CG11450 and ATTanz_1_1G15490 and ATTanz_1_1G42390 and ATTanz_1_1G59910 and ATTanz_1_1G70640 and ATTanz_1_2G14190 and ATTanz_1_2G29960 and ATTanz_1_3G30260 and ATTanz_1_4G14150 and ATTanz_1_5G66040 and AtCg00070 and AtCg00080 and AtCg00220 and AtCg00270 and AtCg00300 and AtCg00550 and AtCg00560 and AtCg00570 and AtCg00580 and AtCg00690 and AtCg00700) or (ATTanz_1_CG10040 and ATTanz_1_CG10500 and ATTanz_1_CG10930 and ATTanz_1_CG11460 and ATTanz_1_1G15490 and ATTanz_1_1G42390 and ATTanz_1_1G59910 and ATTanz_1_1G70640 and ATTanz_1_2G14190 and ATTanz_1_2G29960 and ATTanz_1_3G30260 and ATTanz_1_4G14150 and ATTanz_1_5G66040 and AtCg00070 and AtCg00080 and AtCg00220 and AtCg00270 and AtCg00300 and AtCg00550 and AtCg00560 and AtCg00570 and AtCg00580 and AtCg00690 and AtCg00700) or (ATTanz_1_CG10360 and ATTanz_1_CG10590 and ATTanz_1_CG10940 and ATTanz_1_CG11030 and ATTanz_1_1G15490 and ATTanz_1_1G42390 and ATTanz_1_1G59910 and ATTanz_1_1G70640 and ATTanz_1_2G14190 and ATTanz_1_2G29960 and ATTanz_1_3G30260 and ATTanz_1_4G14150 and ATTanz_1_5G66040 and AtCg00070 and AtCg00080 and AtCg00220 and AtCg00270 and AtCg00300 and AtCg00550 and AtCg00560 and AtCg00570 and AtCg00580 and AtCg00690 and AtCg00700) or (ATTanz_1_CG10360 and ATTanz_1_CG10590 and ATTanz_1_CG10930 and ATTanz_1_CG11040 and ATTanz_1_1G15490 and ATTanz_1_1G42390 and ATTanz_1_1G59910 and ATTanz_1_1G70640 and ATTanz_1_2G14190 and ATTanz_1_2G29960 and ATTanz_1_3G30260 and ATTanz_1_4G14150 and ATTanz_1_5G66040 and AtCg00070 and AtCg00080 and AtCg00220 and AtCg00270 and AtCg00300 and AtCg00550 and AtCg00560 and AtCg00570 and AtCg00580 and AtCg00690 and AtCg00700) or (ATTanz_1_CG10300 and ATTanz_1_CG10430 and ATTanz_1_CG11040 and ATTanz_1_CG11150 and ATTanz_1_1G15490 and ATTanz_1_1G42390 and ATTanz_1_1G59910 and ATTanz_1_1G70640 and ATTanz_1_2G14190 and ATTanz_1_2G29960 and ATTanz_1_3G30260 and ATTanz_1_4G14150 and ATTanz_1_5G66040 and AtCg00070 and AtCg00080 and AtCg00220 and AtCg00270 and AtCg00300 and AtCg00550 and AtCg00560 and AtCg00570 and AtCg00580 and AtCg00690 and AtCg00700) or (ATTanz_1_CG10300 and ATTanz_1_CG10430 and ATTanz_1_CG11030 and ATTanz_1_CG11160 and ATTanz_1_1G15490 and ATTanz_1_1G42390 and ATTanz_1_1G59910 and ATTanz_1_1G70640 and ATTanz_1_2G14190 and ATTanz_1_2G29960 and ATTanz_1_3G30260 and ATTanz_1_4G14150 and ATTanz_1_5G66040 and AtCg00070 and AtCg00080 and AtCg00220 and AtCg00270 and AtCg00300 and AtCg00550 and AtCg00560 and AtCg00570 and AtCg00580 and AtCg00690 and AtCg00700) or (ATTanz_1_CG10300 and ATTanz_1_CG10430 and ATTanz_1_CG10940 and ATTanz_1_CG11250 and ATTanz_1_1G15490 and ATTanz_1_1G42390 and ATTanz_1_1G59910 and ATTanz_1_1G70640 and ATTanz_1_2G14190 and ATTanz_1_2G29960 and ATTanz_1_3G30260 and ATTanz_1_4G14150 and ATTanz_1_5G66040 and AtCg00070 and AtCg00080 and AtCg00220 and AtCg00270 and AtCg00300 and AtCg00550 and AtCg00560 and AtCg00570 and AtCg00580 and AtCg00690 and AtCg00700) or (ATTanz_1_CG10300 and ATTanz_1_CG10430 and ATTanz_1_CG10930 and ATTanz_1_CG11260 and ATTanz_1_1G15490 and ATTanz_1_1G42390 and ATTanz_1_1G59910 and ATTanz_1_1G70640 and ATTanz_1_2G14190 and ATTanz_1_2G29960 and ATTanz_1_3G30260 and ATTanz_1_4G14150 and ATTanz_1_5G66040 and AtCg00070 and AtCg00080 and AtCg00220 and AtCg00270 and AtCg00300 and AtCg00550 and AtCg00560 and AtCg00570 and AtCg00580 and AtCg00690 and AtCg00700) or (ATTanz_1_CG10300 and ATTanz_1_CG10430 and ATTanz_1_CG10730 and ATTanz_1_CG11460 and ATTanz_1_1G15490 and ATTanz_1_1G42390 and ATTanz_1_1G59910 and ATTanz_1_1G70640 and ATTanz_1_2G14190 and ATTanz_1_2G29960 and ATTanz_1_3G30260 and ATTanz_1_4G14150 and ATTanz_1_5G66040 and AtCg00070 and AtCg00080 and AtCg00220 and AtCg00270 and AtCg00300 and AtCg00550 and AtCg00560 and AtCg00570 and AtCg00580 and AtCg00690 and AtCg00700) or (ATTanz_1_CG10190 and ATTanz_1_CG10540 and ATTanz_1_CG11040 and ATTanz_1_CG11150 and ATTanz_1_1G15490 and ATTanz_1_1G42390 and ATTanz_1_1G59910 and ATTanz_1_1G70640 and ATTanz_1_2G14190 and ATTanz_1_2G29960 and ATTanz_1_3G30260 and ATTanz_1_4G14150 and ATTanz_1_5G66040 and AtCg00070 and AtCg00080 and AtCg00220 and AtCg00270 and AtCg00300 and AtCg00550 and AtCg00560 and AtCg00570 and AtCg00580 and AtCg00690 and AtCg00700) or (ATTanz_1_CG10190 and ATTanz_1_CG10540 and ATTanz_1_CG11030 and ATTanz_1_CG11160 and ATTanz_1_1G15490 and ATTanz_1_1G42390 and ATTanz_1_1G59910 and ATTanz_1_1G70640 and ATTanz_1_2G14190 and ATTanz_1_2G29960 and ATTanz_1_3G30260 and ATTanz_1_4G14150 and ATTanz_1_5G66040 and AtCg00070 and AtCg00080 and AtCg00220 and AtCg00270 and AtCg00300 and AtCg00550 and AtCg00560 and AtCg00570 and AtCg00580 and AtCg00690 and AtCg00700) or (ATTanz_1_CG10190 and ATTanz_1_CG10540 and ATTanz_1_CG10940 and ATTanz_1_CG11250 and ATTanz_1_1G15490 and ATTanz_1_1G42390 and ATTanz_1_1G59910 and ATTanz_1_1G70640 and ATTanz_1_2G14190 and ATTanz_1_2G29960 and ATTanz_1_3G30260 and ATTanz_1_4G14150 and ATTanz_1_5G66040 and AtCg00070 and AtCg00080 and AtCg00220 and AtCg00270 and AtCg00300 and AtCg00550 and AtCg00560 and AtCg00570 and AtCg00580 and AtCg00690 and AtCg00700) or (ATTanz_1_CG10190 and ATTanz_1_CG10540 and ATTanz_1_CG10930 and ATTanz_1_CG11260 and ATTanz_1_1G15490 and ATTanz_1_1G42390 and ATTanz_1_1G59910 and ATTanz_1_1G70640 and ATTanz_1_2G14190 and ATTanz_1_2G29960 and ATTanz_1_3G30260 and ATTanz_1_4G14150 and ATTanz_1_5G66040 and AtCg00070 and AtCg00080 and AtCg00220 and AtCg00270 and AtCg00300 and AtCg00550 and AtCg00560 and AtCg00570 and AtCg00580 and AtCg00690 and AtCg00700) or (ATTanz_1_CG10190 and ATTanz_1_CG10540 and ATTanz_1_CG10730 and ATTanz_1_CG11460 and ATTanz_1_1G15490 and ATTanz_1_1G42390 and ATTanz_1_1G59910 and ATTanz_1_1G70640 and ATTanz_1_2G14190 and ATTanz_1_2G29960 and ATTanz_1_3G30260 and ATTanz_1_4G14150 and ATTanz_1_5G66040 and AtCg00070 and AtCg00080 and AtCg00220 and AtCg00270 and AtCg00300 and AtCg00550 and AtCg00560 and AtCg00570 and AtCg00580 and AtCg00690 and AtCg00700) or (ATTanz_1_CG10190 and ATTanz_1_CG10430 and ATTanz_1_CG10730 and ATTanz_1_CG11570 and ATTanz_1_1G15490 and ATTanz_1_1G42390 and ATTanz_1_1G59910 and ATTanz_1_1G70640 and ATTanz_1_2G14190 and ATTanz_1_2G29960 and ATTanz_1_3G30260 and ATTanz_1_4G14150 and ATTanz_1_5G66040 and AtCg00070 and AtCg00080 and AtCg00220 and AtCg00270 and AtCg00300 and AtCg00550 and AtCg00560 and AtCg00570 and AtCg00580 and AtCg00690 and AtCg00700) or (ATTanz_1_CG10110 and ATTanz_1_CG10500 and ATTanz_1_CG11150 and ATTanz_1_CG11160 and ATTanz_1_1G15490 and ATTanz_1_1G42390 and ATTanz_1_1G59910 and ATTanz_1_1G70640 and ATTanz_1_2G14190 and ATTanz_1_2G29960 and ATTanz_1_3G30260 and ATTanz_1_4G14150 and ATTanz_1_5G66040 and AtCg00070 and AtCg00080 and AtCg00220 and AtCg00270 and AtCg00300 and AtCg00550 and AtCg00560 and AtCg00570 and AtCg00580 and AtCg00690 and AtCg00700) or (ATTanz_1_CG10040 and ATTanz_1_CG10590 and ATTanz_1_CG11040 and ATTanz_1_CG11250 and ATTanz_1_1G15490 and ATTanz_1_1G42390 and ATTanz_1_1G59910 and ATTanz_1_1G70640 and ATTanz_1_2G14190 and ATTanz_1_2G29960 and ATTanz_1_3G30260 and ATTanz_1_4G14150 and ATTanz_1_5G66040 and AtCg00070 and AtCg00080 and AtCg00220 and AtCg00270 and AtCg00300 and AtCg00550 and AtCg00560 and AtCg00570 and AtCg00580 and AtCg00690 and AtCg00700) or (ATTanz_1_CG10040 and ATTanz_1_CG10590 and ATTanz_1_CG11030 and ATTanz_1_CG11260 and ATTanz_1_1G15490 and ATTanz_1_1G42390 and ATTanz_1_1G59910 and ATTanz_1_1G70640 and ATTanz_1_2G14190 and ATTanz_1_2G29960 and ATTanz_1_3G30260 and ATTanz_1_4G14150 and ATTanz_1_5G66040 and AtCg00070 and AtCg00080 and AtCg00220 and AtCg00270 and AtCg00300 and AtCg00550 and AtCg00560 and AtCg00570 and AtCg00580 and AtCg00690 and AtCg00700) or (ATTanz_1_CG10040 and ATTanz_1_CG10590 and ATTanz_1_CG10940 and ATTanz_1_CG11350 and ATTanz_1_1G15490 and ATTanz_1_1G42390 and ATTanz_1_1G59910 and ATTanz_1_1G70640 and ATTanz_1_2G14190 and ATTanz_1_2G29960 and ATTanz_1_3G30260 and ATTanz_1_4G14150 and ATTanz_1_5G66040 and AtCg00070 and AtCg00080 and AtCg00220 and AtCg00270 and AtCg00300 and AtCg00550 and AtCg00560 and AtCg00570 and AtCg00580 and AtCg00690 and AtCg00700) or (ATTanz_1_CG10040 and ATTanz_1_CG10590 and ATTanz_1_CG10930 and ATTanz_1_CG11360 and ATTanz_1_1G15490 and ATTanz_1_1G42390 and ATTanz_1_1G59910 and ATTanz_1_1G70640 and ATTanz_1_2G14190 and ATTanz_1_2G29960 and ATTanz_1_3G30260 and ATTanz_1_4G14150 and ATTanz_1_5G66040 and AtCg00070 and AtCg00080 and AtCg00220 and AtCg00270 and AtCg00300 and AtCg00550 and AtCg00560 and AtCg00570 and AtCg00580 and AtCg00690 and AtCg00700) or (ATTanz_1_CG10300 and ATTanz_1_CG10540 and ATTanz_1_CG11030 and ATTanz_1_CG11040 and ATTanz_1_1G15490 and ATTanz_1_1G42390 and ATTanz_1_1G59910 and ATTanz_1_1G70640 and ATTanz_1_2G14190 and ATTanz_1_2G29960 and ATTanz_1_3G30260 and ATTanz_1_4G14150 and ATTanz_1_5G66040 and AtCg00070 and AtCg00080 and AtCg00220 and AtCg00270 and AtCg00300 and AtCg00550 and AtCg00560 and AtCg00570 and AtCg00580 and AtCg00690 and AtCg00700) or (ATTanz_1_CG10190 and ATTanz_1_CG10430 and ATTanz_1_CG11040 and ATTanz_1_CG11250 and ATTanz_1_1G15490 and ATTanz_1_1G42390 and ATTanz_1_1G59910 and ATTanz_1_1G70640 and ATTanz_1_2G14190 and ATTanz_1_2G29960 and ATTanz_1_3G30260 and ATTanz_1_4G14150 and ATTanz_1_5G66040 and AtCg00070 and AtCg00080 and AtCg00220 and AtCg00270 and AtCg00300 and AtCg00550 and AtCg00560 and AtCg00570 and AtCg00580 and AtCg00690 and AtCg00700) or (ATTanz_1_CG10190 and ATTanz_1_CG10430 and ATTanz_1_CG11030 and ATTanz_1_CG11260 and ATTanz_1_1G15490 and ATTanz_1_1G42390 and ATTanz_1_1G59910 and ATTanz_1_1G70640 and ATTanz_1_2G14190 and ATTanz_1_2G29960 and ATTanz_1_3G30260 and ATTanz_1_4G14150 and ATTanz_1_5G66040 and AtCg00070 and AtCg00080 and AtCg00220 and AtCg00270 and AtCg00300 and AtCg00550 and AtCg00560 and AtCg00570 and AtCg00580 and AtCg00690 and AtCg00700) or (ATTanz_1_CG10190 and ATTanz_1_CG10430 and ATTanz_1_CG10940 and ATTanz_1_CG11350 and ATTanz_1_1G15490 and ATTanz_1_1G42390 and ATTanz_1_1G59910 and ATTanz_1_1G70640 and ATTanz_1_2G14190 and ATTanz_1_2G29960 and ATTanz_1_3G30260 and ATTanz_1_4G14150 and ATTanz_1_5G66040 and AtCg00070 and AtCg00080 and AtCg00220 and AtCg00270 and AtCg00300 and AtCg00550 and AtCg00560 and AtCg00570 and AtCg00580 and AtCg00690 and AtCg00700) or (ATTanz_1_CG10190 and ATTanz_1_CG10430 and ATTanz_1_CG10930 and ATTanz_1_CG11360 and ATTanz_1_1G15490 and ATTanz_1_1G42390 and ATTanz_1_1G59910 and ATTanz_1_1G70640 and ATTanz_1_2G14190 and ATTanz_1_2G29960 and ATTanz_1_3G30260 and ATTanz_1_4G14150 and ATTanz_1_5G66040 and AtCg00070 and AtCg00080 and AtCg00220 and AtCg00270 and AtCg00300 and AtCg00550 and AtCg00560 and AtCg00570 and AtCg00580 and AtCg00690 and AtCg00700) or (ATTanz_1_CG10110 and ATTanz_1_CG10500 and ATTanz_1_CG10730 and ATTanz_1_CG11570 and ATTanz_1_1G15490 and ATTanz_1_1G42390 and ATTanz_1_1G59910 and ATTanz_1_1G70640 and ATTanz_1_2G14190 and ATTanz_1_2G29960 and ATTanz_1_3G30260 and ATTanz_1_4G14150 and ATTanz_1_5G66040 and AtCg00070 and AtCg00080 and AtCg00220 and AtCg00270 and AtCg00300 and AtCg00550 and AtCg00560 and AtCg00570 and AtCg00580 and AtCg00690 and AtCg00700) or (ATTanz_1_CG10110 and ATTanz_1_CG10500 and ATTanz_1_CG11040 and ATTanz_1_CG11250 and ATTanz_1_1G15490 and ATTanz_1_1G42390 and ATTanz_1_1G59910 and ATTanz_1_1G70640 and ATTanz_1_2G14190 and ATTanz_1_2G29960 and ATTanz_1_3G30260 and ATTanz_1_4G14150 and ATTanz_1_5G66040 and AtCg00070 and AtCg00080 and AtCg00220 and AtCg00270 and AtCg00300 and AtCg00550 and AtCg00560 and AtCg00570 and AtCg00580 and AtCg00690 and AtCg00700) or (ATTanz_1_CG10110 and ATTanz_1_CG10500 and ATTanz_1_CG11030 and ATTanz_1_CG11260 and ATTanz_1_1G15490 and ATTanz_1_1G42390 and ATTanz_1_1G59910 and ATTanz_1_1G70640 and ATTanz_1_2G14190 and ATTanz_1_2G29960 and ATTanz_1_3G30260 and ATTanz_1_4G14150 and ATTanz_1_5G66040 and AtCg00070 and AtCg00080 and AtCg00220 and AtCg00270 and AtCg00300 and AtCg00550 and AtCg00560 and AtCg00570 and AtCg00580 and AtCg00690 and AtCg00700) or (ATTanz_1_CG10110 and ATTanz_1_CG10500 and ATTanz_1_CG10940 and ATTanz_1_CG11350 and ATTanz_1_1G15490 and ATTanz_1_1G42390 and ATTanz_1_1G59910 and ATTanz_1_1G70640 and ATTanz_1_2G14190 and ATTanz_1_2G29960 and ATTanz_1_3G30260 and ATTanz_1_4G14150 and ATTanz_1_5G66040 and AtCg00070 and AtCg00080 and AtCg00220 and AtCg00270 and AtCg00300 and AtCg00550 and AtCg00560 and AtCg00570 and AtCg00580 and AtCg00690 and AtCg00700) or (ATTanz_1_CG10110 and ATTanz_1_CG10500 and ATTanz_1_CG10930 and ATTanz_1_CG11360 and ATTanz_1_1G15490 and ATTanz_1_1G42390 and ATTanz_1_1G59910 and ATTanz_1_1G70640 and ATTanz_1_2G14190 and ATTanz_1_2G29960 and ATTanz_1_3G30260 and ATTanz_1_4G14150 and ATTanz_1_5G66040 and AtCg00070 and AtCg00080 and AtCg00220 and AtCg00270 and AtCg00300 and AtCg00550 and AtCg00560 and AtCg00570 and AtCg00580 and AtCg00690 and AtCg00700) or (ATTanz_1_CG10360 and ATTanz_1_CG10540 and ATTanz_1_CG10730 and ATTanz_1_CG11260 and ATTanz_1_1G15490 and ATTanz_1_1G42390 and ATTanz_1_1G59910 and ATTanz_1_1G70640 and ATTanz_1_2G14190 and ATTanz_1_2G29960 and ATTanz_1_3G30260 and ATTanz_1_4G14150 and ATTanz_1_5G66040 and AtCg00070 and AtCg00080 and AtCg00220 and AtCg00270 and AtCg00300 and AtCg00550 and AtCg00560 and AtCg00570 and AtCg00580 and AtCg00690 and AtCg00700) or (ATTanz_1_CG10300 and ATTanz_1_CG10500 and ATTanz_1_CG10940 and ATTanz_1_CG11150 and ATTanz_1_1G15490 and ATTanz_1_1G42390 and ATTanz_1_1G59910 and ATTanz_1_1G70640 and ATTanz_1_2G14190 and ATTanz_1_2G29960 and ATTanz_1_3G30260 and ATTanz_1_4G14150 and ATTanz_1_5G66040 and AtCg00070 and AtCg00080 and AtCg00220 and AtCg00270 and AtCg00300 and AtCg00550 and AtCg00560 and AtCg00570 and AtCg00580 and AtCg00690 and AtCg00700) or (ATTanz_1_CG10300 and ATTanz_1_CG10500 and ATTanz_1_CG10930 and ATTanz_1_CG11160 and ATTanz_1_1G15490 and ATTanz_1_1G42390 and ATTanz_1_1G59910 and ATTanz_1_1G70640 and ATTanz_1_2G14190 and ATTanz_1_2G29960 and ATTanz_1_3G30260 and ATTanz_1_4G14150 and ATTanz_1_5G66040 and AtCg00070 and AtCg00080 and AtCg00220 and AtCg00270 and AtCg00300 and AtCg00550 and AtCg00560 and AtCg00570 and AtCg00580 and AtCg00690 and AtCg00700) or (ATTanz_1_CG10300 and ATTanz_1_CG10500 and ATTanz_1_CG10730 and ATTanz_1_CG11360 and ATTanz_1_1G15490 and ATTanz_1_1G42390 and ATTanz_1_1G59910 and ATTanz_1_1G70640 and ATTanz_1_2G14190 and ATTanz_1_2G29960 and ATTanz_1_3G30260 and ATTanz_1_4G14150 and ATTanz_1_5G66040 and AtCg00070 and AtCg00080 and AtCg00220 and AtCg00270 and AtCg00300 and AtCg00550 and AtCg00560 and AtCg00570 and AtCg00580 and AtCg00690 and AtCg00700) or (ATTanz_1_CG10110 and ATTanz_1_CG10590 and ATTanz_1_CG11040 and ATTanz_1_CG11150 and ATTanz_1_1G15490 and ATTanz_1_1G42390 and ATTanz_1_1G59910 and ATTanz_1_1G70640 and ATTanz_1_2G14190 and ATTanz_1_2G29960 and ATTanz_1_3G30260 and ATTanz_1_4G14150 and ATTanz_1_5G66040 and AtCg00070 and AtCg00080 and AtCg00220 and AtCg00270 and AtCg00300 and AtCg00550 and AtCg00560 and AtCg00570 and AtCg00580 and AtCg00690 and AtCg00700) or (ATTanz_1_CG10110 and ATTanz_1_CG10590 and ATTanz_1_CG11030 and ATTanz_1_CG11160 and ATTanz_1_1G15490 and ATTanz_1_1G42390 and ATTanz_1_1G59910 and ATTanz_1_1G70640 and ATTanz_1_2G14190 and ATTanz_1_2G29960 and ATTanz_1_3G30260 and ATTanz_1_4G14150 and ATTanz_1_5G66040 and AtCg00070 and AtCg00080 and AtCg00220 and AtCg00270 and AtCg00300 and AtCg00550 and AtCg00560 and AtCg00570 and AtCg00580 and AtCg00690 and AtCg00700) or (ATTanz_1_CG10110 and ATTanz_1_CG10590 and ATTanz_1_CG10940 and ATTanz_1_CG11250 and ATTanz_1_1G15490 and ATTanz_1_1G42390 and ATTanz_1_1G59910 and ATTanz_1_1G70640 and ATTanz_1_2G14190 and ATTanz_1_2G29960 and ATTanz_1_3G30260 and ATTanz_1_4G14150 and ATTanz_1_5G66040 and AtCg00070 and AtCg00080 and AtCg00220 and AtCg00270 and AtCg00300 and AtCg00550 and AtCg00560 and AtCg00570 and AtCg00580 and AtCg00690 and AtCg00700) or (ATTanz_1_CG10110 and ATTanz_1_CG10590 and ATTanz_1_CG10930 and ATTanz_1_CG11260 and ATTanz_1_1G15490 and ATTanz_1_1G42390 and ATTanz_1_1G59910 and ATTanz_1_1G70640 and ATTanz_1_2G14190 and ATTanz_1_2G29960 and ATTanz_1_3G30260 and ATTanz_1_4G14150 and ATTanz_1_5G66040 and AtCg00070 and AtCg00080 and AtCg00220 and AtCg00270 and AtCg00300 and AtCg00550 and AtCg00560 and AtCg00570 and AtCg00580 and AtCg00690 and AtCg00700) or (ATTanz_1_CG10110 and ATTanz_1_CG10590 and ATTanz_1_CG10730 and ATTanz_1_CG11460 and ATTanz_1_1G15490 and ATTanz_1_1G42390 and ATTanz_1_1G59910 and ATTanz_1_1G70640 and ATTanz_1_2G14190 and ATTanz_1_2G29960 and ATTanz_1_3G30260 and ATTanz_1_4G14150 and ATTanz_1_5G66040 and AtCg00070 and AtCg00080 and AtCg00220 and AtCg00270 and AtCg00300 and AtCg00550 and AtCg00560 and AtCg00570 and AtCg00580 and AtCg00690 and AtCg00700) or (ATTanz_1_CG10040 and ATTanz_1_CG10540 and ATTanz_1_CG11150 and ATTanz_1_CG11160 and ATTanz_1_1G15490 and ATTanz_1_1G42390 and ATTanz_1_1G59910 and ATTanz_1_1G70640 and ATTanz_1_2G14190 and ATTanz_1_2G29960 and ATTanz_1_3G30260 and ATTanz_1_4G14150 and ATTanz_1_5G66040 and AtCg00070 and AtCg00080 and AtCg00220 and AtCg00270 and AtCg00300 and AtCg00550 and AtCg00560 and AtCg00570 and AtCg00580 and AtCg00690 and AtCg00700) or (ATTanz_1_CG10360 and ATTanz_1_CG10430 and ATTanz_1_CG10940 and ATTanz_1_CG11150 and ATTanz_1_1G15490 and ATTanz_1_1G42390 and ATTanz_1_1G59910 and ATTanz_1_1G70640 and ATTanz_1_2G14190 and ATTanz_1_2G29960 and ATTanz_1_3G30260 and ATTanz_1_4G14150 and ATTanz_1_5G66040 and AtCg00070 and AtCg00080 and AtCg00220 and AtCg00270 and AtCg00300 and AtCg00550 and AtCg00560 and AtCg00570 and AtCg00580 and AtCg00690 and AtCg00700) or (ATTanz_1_CG10360 and ATTanz_1_CG10430 and ATTanz_1_CG10930 and ATTanz_1_CG11160 and ATTanz_1_1G15490 and ATTanz_1_1G42390 and ATTanz_1_1G59910 and ATTanz_1_1G70640 and ATTanz_1_2G14190 and ATTanz_1_2G29960 and ATTanz_1_3G30260 and ATTanz_1_4G14150 and ATTanz_1_5G66040 and AtCg00070 and AtCg00080 and AtCg00220 and AtCg00270 and AtCg00300 and AtCg00550 and AtCg00560 and AtCg00570 and AtCg00580 and AtCg00690 and AtCg00700) or (ATTanz_1_CG10360 and ATTanz_1_CG10430 and ATTanz_1_CG10730 and ATTanz_1_CG11360 and ATTanz_1_1G15490 and ATTanz_1_1G42390 and ATTanz_1_1G59910 and ATTanz_1_1G70640 and ATTanz_1_2G14190 and ATTanz_1_2G29960 and ATTanz_1_3G30260 and ATTanz_1_4G14150 and ATTanz_1_5G66040 and AtCg00070 and AtCg00080 and AtCg00220 and AtCg00270 and AtCg00300 and AtCg00550 and AtCg00560 and AtCg00570 and AtCg00580 and AtCg00690 and AtCg00700) or (ATTanz_1_CG10300 and ATTanz_1_CG10590 and ATTanz_1_CG10730 and ATTanz_1_CG11260 and ATTanz_1_1G15490 and ATTanz_1_1G42390 and ATTanz_1_1G59910 and ATTanz_1_1G70640 and ATTanz_1_2G14190 and ATTanz_1_2G29960 and ATTanz_1_3G30260 and ATTanz_1_4G14150 and ATTanz_1_5G66040 and AtCg00070 and AtCg00080 and AtCg00220 and AtCg00270 and AtCg00300 and AtCg00550 and AtCg00560 and AtCg00570 and AtCg00580 and AtCg00690 and AtCg00700) or (ATTanz_1_CG10190 and ATTanz_1_CG10500 and ATTanz_1_CG11040 and ATTanz_1_CG11150 and ATTanz_1_1G15490 and ATTanz_1_1G42390 and ATTanz_1_1G59910 and ATTanz_1_1G70640 and ATTanz_1_2G14190 and ATTanz_1_2G29960 and ATTanz_1_3G30260 and ATTanz_1_4G14150 and ATTanz_1_5G66040 and AtCg00070 and AtCg00080 and AtCg00220 and AtCg00270 and AtCg00300 and AtCg00550 and AtCg00560 and AtCg00570 and AtCg00580 and AtCg00690 and AtCg00700) or (ATTanz_1_CG10190 and ATTanz_1_CG10500 and ATTanz_1_CG11030 and ATTanz_1_CG11160 and ATTanz_1_1G15490 and ATTanz_1_1G42390 and ATTanz_1_1G59910 and ATTanz_1_1G70640 and ATTanz_1_2G14190 and ATTanz_1_2G29960 and ATTanz_1_3G30260 and ATTanz_1_4G14150 and ATTanz_1_5G66040 and AtCg00070 and AtCg00080 and AtCg00220 and AtCg00270 and AtCg00300 and AtCg00550 and AtCg00560 and AtCg00570 and AtCg00580 and AtCg00690 and AtCg00700) or (ATTanz_1_CG10190 and ATTanz_1_CG10500 and ATTanz_1_CG10940 and ATTanz_1_CG11250 and ATTanz_1_1G15490 and ATTanz_1_1G42390 and ATTanz_1_1G59910 and ATTanz_1_1G70640 and ATTanz_1_2G14190 and ATTanz_1_2G29960 and ATTanz_1_3G30260 and ATTanz_1_4G14150 and ATTanz_1_5G66040 and AtCg00070 and AtCg00080 and AtCg00220 and AtCg00270 and AtCg00300 and AtCg00550 and AtCg00560 and AtCg00570 and AtCg00580 and AtCg00690 and AtCg00700) or (ATTanz_1_CG10190 and ATTanz_1_CG10500 and ATTanz_1_CG10930 and ATTanz_1_CG11260 and ATTanz_1_1G15490 and ATTanz_1_1G42390 and ATTanz_1_1G59910 and ATTanz_1_1G70640 and ATTanz_1_2G14190 and ATTanz_1_2G29960 and ATTanz_1_3G30260 and ATTanz_1_4G14150 and ATTanz_1_5G66040 and AtCg00070 and AtCg00080 and AtCg00220 and AtCg00270 and AtCg00300 and AtCg00550 and AtCg00560 and AtCg00570 and AtCg00580 and AtCg00690 and AtCg00700) or (ATTanz_1_CG10190 and ATTanz_1_CG10500 and ATTanz_1_CG10730 and ATTanz_1_CG11460 and ATTanz_1_1G15490 and ATTanz_1_1G42390 and ATTanz_1_1G59910 and ATTanz_1_1G70640 and ATTanz_1_2G14190 and ATTanz_1_2G29960 and ATTanz_1_3G30260 and ATTanz_1_4G14150 and ATTanz_1_5G66040 and AtCg00070 and AtCg00080 and AtCg00220 and AtCg00270 and AtCg00300 and AtCg00550 and AtCg00560 and AtCg00570 and AtCg00580 and AtCg00690 and AtCg00700) or (ATTanz_1_CG10040 and ATTanz_1_CG10540 and ATTanz_1_CG10730 and ATTanz_1_CG11570 and ATTanz_1_1G15490 and ATTanz_1_1G42390 and ATTanz_1_1G59910 and ATTanz_1_1G70640 and ATTanz_1_2G14190 and ATTanz_1_2G29960 and ATTanz_1_3G30260 and ATTanz_1_4G14150 and ATTanz_1_5G66040 and AtCg00070 and AtCg00080 and AtCg00220 and AtCg00270 and AtCg00300 and AtCg00550 and AtCg00560 and AtCg00570 and AtCg00580 and AtCg00690 and AtCg00700) or (ATTanz_1_CG10040 and ATTanz_1_CG10430 and ATTanz_1_CG11160 and ATTanz_1_CG11250 and ATTanz_1_1G15490 and ATTanz_1_1G42390 and ATTanz_1_1G59910 and ATTanz_1_1G70640 and ATTanz_1_2G14190 and ATTanz_1_2G29960 and ATTanz_1_3G30260 and ATTanz_1_4G14150 and ATTanz_1_5G66040 and AtCg00070 and AtCg00080 and AtCg00220 and AtCg00270 and AtCg00300 and AtCg00550 and AtCg00560 and AtCg00570 and AtCg00580 and AtCg00690 and AtCg00700) or (ATTanz_1_CG10040 and ATTanz_1_CG10430 and ATTanz_1_CG11150 and ATTanz_1_CG11260 and ATTanz_1_1G15490 and ATTanz_1_1G42390 and ATTanz_1_1G59910 and ATTanz_1_1G70640 and ATTanz_1_2G14190 and ATTanz_1_2G29960 and ATTanz_1_3G30260 and ATTanz_1_4G14150 and ATTanz_1_5G66040 and AtCg00070 and AtCg00080 and AtCg00220 and AtCg00270 and AtCg00300 and AtCg00550 and AtCg00560 and AtCg00570 and AtCg00580 and AtCg00690 and AtCg00700) or (ATTanz_1_CG10360 and ATTanz_1_CG10540 and ATTanz_1_CG10940 and ATTanz_1_CG11030 and ATTanz_1_1G15490 and ATTanz_1_1G42390 and ATTanz_1_1G59910 and ATTanz_1_1G70640 and ATTanz_1_2G14190 and ATTanz_1_2G29960 and ATTanz_1_3G30260 and ATTanz_1_4G14150 and ATTanz_1_5G66040 and AtCg00070 and AtCg00080 and AtCg00220 and AtCg00270 and AtCg00300 and AtCg00550 and AtCg00560 and AtCg00570 and AtCg00580 and AtCg00690 and AtCg00700) or (ATTanz_1_CG10360 and ATTanz_1_CG10540 and ATTanz_1_CG10930 and ATTanz_1_CG11040 and ATTanz_1_1G15490 and ATTanz_1_1G42390 and ATTanz_1_1G59910 and ATTanz_1_1G70640 and ATTanz_1_2G14190 and ATTanz_1_2G29960 and ATTanz_1_3G30260 and ATTanz_1_4G14150 and ATTanz_1_5G66040 and AtCg00070 and AtCg00080 and AtCg00220 and AtCg00270 and AtCg00300 and AtCg00550 and AtCg00560 and AtCg00570 and AtCg00580 and AtCg00690 and AtCg00700) or (ATTanz_1_CG10300 and ATTanz_1_CG10500 and ATTanz_1_CG11030 and ATTanz_1_CG11040 and ATTanz_1_1G15490 and ATTanz_1_1G42390 and ATTanz_1_1G59910 and ATTanz_1_1G70640 and ATTanz_1_2G14190 and ATTanz_1_2G29960 and ATTanz_1_3G30260 and ATTanz_1_4G14150 and ATTanz_1_5G66040 and AtCg00070 and AtCg00080 and AtCg00220 and AtCg00270 and AtCg00300 and AtCg00550 and AtCg00560 and AtCg00570 and AtCg00580 and AtCg00690 and AtCg00700) or (ATTanz_1_CG10190 and ATTanz_1_CG10590 and ATTanz_1_CG10940 and ATTanz_1_CG11150 and ATTanz_1_1G15490 and ATTanz_1_1G42390 and ATTanz_1_1G59910 and ATTanz_1_1G70640 and ATTanz_1_2G14190 and ATTanz_1_2G29960 and ATTanz_1_3G30260 and ATTanz_1_4G14150 and ATTanz_1_5G66040 and AtCg00070 and AtCg00080 and AtCg00220 and AtCg00270 and AtCg00300 and AtCg00550 and AtCg00560 and AtCg00570 and AtCg00580 and AtCg00690 and AtCg00700) or (ATTanz_1_CG10190 and ATTanz_1_CG10590 and ATTanz_1_CG10930 and ATTanz_1_CG11160 and ATTanz_1_1G15490 and ATTanz_1_1G42390 and ATTanz_1_1G59910 and ATTanz_1_1G70640 and ATTanz_1_2G14190 and ATTanz_1_2G29960 and ATTanz_1_3G30260 and ATTanz_1_4G14150 and ATTanz_1_5G66040 and AtCg00070 and AtCg00080 and AtCg00220 and AtCg00270 and AtCg00300 and AtCg00550 and AtCg00560 and AtCg00570 and AtCg00580 and AtCg00690 and AtCg00700) or (ATTanz_1_CG10190 and

Subsystem: Water-water cycle